Lactobacillus salivarius strain KLA006 (Tjmoutinho/Lactobacillus): Purine metabolism
Organism: Ligilactobacillus salivarius
44 reactions and 35 genes.
The model file names no subsystems; reactions are grouped by the subsystem or pathway that their identifiers have in BiGG, VMH, KEGG or MetaCyc, so a group may be only a fragment of its pathway.

reaction | equation | compartment | EC | gene rule | PMID
rxn00062_c: ATP phosphohydrolase (protein-secreting) | H2O + ATP → ADP + Phosphate + H+ | cytosol | 3.6.1.15, 3.6.1.3, 3.6.1.5 | 1624__SBML_DOTWSBML_DOT__peg_._2134 or 1624__SBML_DOTWSBML_DOT__peg_._935 | -
rxn00242_c: guanosine-3',5'-bis(diphosphate) 3'-diphosphohydrolase | H2O + Guanosine 3',5'-bis(diphosphate) → PPi + GDP | cytosol | 3.1.7.2 | 1624__SBML_DOTWSBML_DOT__peg_._50 | -
rxn00097_c: ATP:AMP phosphotransferase | ATP + AMP + H+ ⇌ 2 ADP | cytosol | 2.7.4.3 | 1624__SBML_DOTWSBML_DOT__peg_._2149 | -
rxn05234_c: 2'-Deoxyguanosine 5'-triphosphate:oxydized-thioredoxin 2'-oxidoreductase | GTP + trdrd → H2O + dGTP + trdox | cytosol | 1.17.4.2 | 1624__SBML_DOTWSBML_DOT__peg_._2076 | -
rxn01353_c: ATP:dGDP phosphotransferase | ATP + dGDP ⇌ ADP + dGTP | cytosol | 2.7.4.6 | 1624__SBML_DOTWSBML_DOT__peg_._1575 | -
rxn01444_c: ATP:deoxyguanosine 5'-phosphotransferase | ATP + Deoxyguanosine ⇌ ADP + H+ + dGMP | cytosol | 2.7.1.113 | ((1624__SBML_DOTWSBML_DOT__peg_._1497 or 1624__SBML_DOTWSBML_DOT__peg_._2095 or 1624__SBML_DOTWSBML_DOT__peg_._291) and (1624__SBML_DOTWSBML_DOT__peg_._1497 or 1624__SBML_DOTWSBML_DOT__peg_._2095 or 1624__SBML_DOTWSBML_DOT__peg_._291)) or (1624__SBML_DOTWSBML_DOT__peg_._1497 or 1624__SBML_DOTWSBML_DOT__peg_._2095 or 1624__SBML_DOTWSBML_DOT__peg_._291) | -
rxn01509_c: ATP:(d)GMP phosphotransferase | ATP + H+ + dGMP ⇌ ADP + dGDP | cytosol | 2.7.4.12, 2.7.4.8 | 1624__SBML_DOTWSBML_DOT__peg_._1939 or 1624__SBML_DOTWSBML_DOT__peg_._1939 | -
rxn00927_c: Adenosine ribohydrolase | H2O + Adenosine ⇌ D-Ribose + Adenine | cytosol | 3.2.2.1, 3.2.2.7, 3.2.2.8 | 1624__SBML_DOTWSBML_DOT__peg_._54 | -
rxn01545_c: Xanthosine ribohydrolase | H2O + Xanthosine ⇌ D-Ribose + XAN | cytosol | 3.2.2.1, 3.2.2.8 | 1624__SBML_DOTWSBML_DOT__peg_._54 | -
rxn01299_c: Inosine ribohydrolase | H2O + Inosine ⇌ D-Ribose + HYXN | cytosol | 3.2.2.1, 3.2.2.2, 3.2.2.8 | 1624__SBML_DOTWSBML_DOT__peg_._54 | -
rxn01226_c: Guanosine ribohydrolase | H2O + Guanosine ⇌ D-Ribose + Guanine | cytosol | 3.2.2.1, 3.2.2.8 | 1624__SBML_DOTWSBML_DOT__peg_._54 | -
rxn00915_c: GMP:diphosphate 5-phospho-alpha-D-ribosyltransferase | PRPP + Guanine → PPi + H+ + GMP | cytosol | 2.4.2.22, 2.4.2.7, 2.4.2.8 | 1624__SBML_DOTWSBML_DOT__peg_._2109 | -
rxn00837_c: inosine-5'-phosphate:NADP+ oxidoreductase (aminating) | NADPH + 2 H+ + GMP → NADP + NH3 + IMP | cytosol | 1.6.6.8, 1.7.1.7 | 1624__SBML_DOTWSBML_DOT__peg_._487 | -
rxn00838_c: IMP:L-aspartate ligase (GDP-forming) | GTP + L-Aspartate + IMP → Phosphate + GDP + 2 H+ + Adenylosuccinate | cytosol | 6.3.4.4 | 1624__SBML_DOTWSBML_DOT__peg_._2097 | -
rxn00800_c: N6-(1,2-dicarboxyethyl)AMP AMP-lyase (fumarate-forming) | Adenylosuccinate ⇌ AMP + Fumarate | cytosol | 4.3.2.2 | 1624__SBML_DOTWSBML_DOT__peg_._2092 or 1624__SBML_DOTWSBML_DOT__peg_._2092 | -
rxn03136_c: 1-(5'-Phosphoribosyl)-5-amino-4-(N-succinocarboxamide)-imidazole AMP-lyase | SAICAR ⇌ H+ + Fumarate + AICAR | cytosol | 4.3.2.2 | 1624__SBML_DOTWSBML_DOT__peg_._2092 or 1624__SBML_DOTWSBML_DOT__peg_._2092 | -
rxn03137_c: 10-Formyltetrahydrofolate:5'-phosphoribosyl-5-amino-4-imidazolecarboxamide formyltransferase | 10-Formyltetrahydrofolate + AICAR ⇌ Tetrahydrofolate + FAICAR | cytosol | 2.1.2.3 | 1624__SBML_DOTWSBML_DOT__peg_._2000 and 1624__SBML_DOTWSBML_DOT__peg_._2000 | -
rxn03004_c: 10-Formyltetrahydrofolate:5'-phosphoribosylglycinamide formyltransferase | 10-Formyltetrahydrofolate + GAR ⇌ H+ + Tetrahydrofolate + N-Formyl-GAR | cytosol | 2.1.2.2 | 1624__SBML_DOTWSBML_DOT__peg_._1999 or 1624__SBML_DOTWSBML_DOT__peg_._1999 | -
rxn03084_c: 5'-Phosphoribosylformylglycinamide:L-glutamine amido-ligase (ADP-forming) | H2O + ATP + L-Glutamine + N-Formyl-GAR → ADP + Phosphate + L-Glutamate + H+ + 5'-Phosphoribosylformylglycinamidine | cytosol | 6.3.5.3 | 1624__SBML_DOTWSBML_DOT__peg_._1994 and 1624__SBML_DOTWSBML_DOT__peg_._1995 and 1624__SBML_DOTWSBML_DOT__peg_._1996 | -
rxn02937_c: 2-(Formamido)-N1-(5-phosphoribosyl)acetamidine cyclo-ligase (ADP-forming) | ATP + 5'-Phosphoribosylformylglycinamidine ⇌ ADP + Phosphate + H+ + AIR | cytosol | 6.3.3.1 | 1624__SBML_DOTWSBML_DOT__peg_._1998 or 1624__SBML_DOTWSBML_DOT__peg_._1998 | -
rxn00832_c: IMP 1,2-hydrolase (decyclizing) | H2O + IMP ⇌ FAICAR | cytosol | 2.1.2.3, 3.5.4.10 | 1624__SBML_DOTWSBML_DOT__peg_._2000 and 1624__SBML_DOTWSBML_DOT__peg_._2000 | -
rxn00834_c: IMP:NAD+ oxidoreductase | H2O + NAD + IMP ⇌ NADH + H+ + XMP | cytosol | 1.1.1.205 | 1624__SBML_DOTWSBML_DOT__peg_._460 | -
rxn00916_c: Xanthosine-5'-phosphate:ammonia ligase (AMP-forming) | ATP + NH3 + XMP → PPi + AMP + 3 H+ + GMP | cytosol | 6.3.4.1, 6.3.5.2 | - | -
rxn00239_c: ATP:GMP phosphotransferase | ATP + H+ + GMP ⇌ ADP + GDP | cytosol | 2.7.4.8 | 1624__SBML_DOTWSBML_DOT__peg_._1939 or 1624__SBML_DOTWSBML_DOT__peg_._1939 | -
rxn00836_c: IMP:diphosphate phospho-D-ribosyltransferase | PRPP + HYXN → PPi + H+ + IMP | cytosol | 2.4.2.8 | 1624__SBML_DOTWSBML_DOT__peg_._2109 | -
rxn01544_c: XMP:pyrophosphate phosphoribosyltransferase | PRPP + XAN → PPi + H+ + XMP | cytosol | 2.4.2.22, 2.4.2.8 | 1624__SBML_DOTWSBML_DOT__peg_._2109 or 1624__SBML_DOTWSBML_DOT__peg_._1644 | -
rxn00926_c: Adenine aminohydrolase | H2O + H+ + Adenine → NH3 + HYXN | cytosol | 3.5.4.2 | 1624__SBML_DOTWSBML_DOT__peg_._663 | -
rxn00139_c: AMP:diphosphate phospho-D-ribosyltransferase | PRPP + Adenine → PPi + AMP + H+ | cytosol | 2.4.2.7, 2.4.2.8 | 1624__SBML_DOTWSBML_DOT__peg_._1793 | -
rxn00790_c: 5-phosphoribosylamine:diphosphate phospho-alpha-D-ribosyltransferase (glutamate-amidating) | H2O + L-Glutamine + PRPP → PPi + L-Glutamate + H+ + 5-Phosphoribosylamine | cytosol | 2.4.2.14 | 1624__SBML_DOTWSBML_DOT__peg_._1997 | -
rxn02895_c: 5-Phospho-D-ribosylamine:glycine ligase (ADP-forming) | ATP + Glycine + 5-Phosphoribosylamine → ADP + Phosphate + H+ + GAR | cytosol | 6.3.4.13 | 1624__SBML_DOTWSBML_DOT__peg_._2001 | -
rxn00237_c: ATP:GDP phosphotransferase | ATP + GDP ⇌ ADP + GTP | cytosol | 2.7.4.6 | 1624__SBML_DOTWSBML_DOT__peg_._1575 | -
rxn03147_c: 1-(5-Phosphoribosyl)-5-amino-4-carboxyimidazole:L-aspartate ligase (ADP-forming) | ATP + L-Aspartate + 5'-Phosphoribosyl-4-carboxy-5-aminoimidazole → ADP + Phosphate + H+ + SAICAR | cytosol | 6.3.2.6 | 1624__SBML_DOTWSBML_DOT__peg_._1993 or 1624__SBML_DOTWSBML_DOT__peg_._1998 | -
rxn00515_c: ATP:IDP phosphotransferase | ATP + IDP ⇌ ADP + ITP | cytosol | 2.7.4.6 | 1624__SBML_DOTWSBML_DOT__peg_._1575 | -
rxn00775_c: ADPribose ribophosphohydrolase | H2O + ADPribose → AMP + 2 H+ + ribose-5-phosphate | cytosol | 3.6.1.-, 3.6.1.13, 3.6.1.21 | 1624__SBML_DOTWSBML_DOT__peg_._1023 | -
rxn01508_c: ATP:deoxyadenosine 5'-phosphotransferase | ATP + Deoxyadenosine ⇌ ADP + H+ + dAMP | cytosol | 2.7.1.76 | (1624__SBML_DOTWSBML_DOT__peg_._1497 or 1624__SBML_DOTWSBML_DOT__peg_._2095 or 1624__SBML_DOTWSBML_DOT__peg_._291) and (1624__SBML_DOTWSBML_DOT__peg_._1497 or 1624__SBML_DOTWSBML_DOT__peg_._2095 or 1624__SBML_DOTWSBML_DOT__peg_._291) | -
rxn01127_c: ATP:dAMP phosphotransferase | ATP + H+ + dAMP ⇌ ADP + dADP | cytosol | 2.7.4.11, 2.7.4.3 | 1624__SBML_DOTWSBML_DOT__peg_._2149 | -
rxn00839_c: ATP:dADP phosphotransferase | ATP + dADP ⇌ ADP + dATP | cytosol | 2.7.4.6 | 1624__SBML_DOTWSBML_DOT__peg_._1575 | -
rxn05231_c: 2'-Deoxyadenosine 5'-diphosphate:oxidized-thioredoxin 2'-oxidoreductase | ADP + trdrd → H2O + dADP + trdox | cytosol | 1.17.4.1 | 1624__SBML_DOTWSBML_DOT__peg_._759 and 1624__SBML_DOTWSBML_DOT__peg_._760 and 1624__SBML_DOTWSBML_DOT__peg_._761 | -
rxn00303_c: ATP:GTP 3'-diphosphotransferase | ATP + GTP ⇌ AMP + 2 H+ + Guanosine 5'-triphosphate,3'-diphosphate | cytosol | 2.7.6.5 | 1624__SBML_DOTWSBML_DOT__peg_._50 or 1624__SBML_DOTWSBML_DOT__peg_._1648 | -
rxn00134_c: ATP:adenosine 5'-phosphotransferase | ATP + Adenosine ⇌ ADP + AMP + H+ | cytosol | 2.7.1.20, 2.7.1.74 | 1624__SBML_DOTWSBML_DOT__peg_._1690 | -
rxn05233_c: 2'-Deoxyguanosine 5'-diphosphate:oxidized-thioredoxin 2'-oxidoreductase | GDP + trdrd → H2O + dGDP + trdox | cytosol | 1.17.4.1 | 1624__SBML_DOTWSBML_DOT__peg_._759 and 1624__SBML_DOTWSBML_DOT__peg_._760 and 1624__SBML_DOTWSBML_DOT__peg_._761 | -
rxn04453_c: 5-Hydroxyisourate amidohydrolase | H2O + 5-Hydroxyisourate → H+ + 5-Hydroxy-2-oxo-4-ureido-2,5-dihydro-1H-imidazole-5-carboxylate | cytosol | 3.5.2.17 | 1624__SBML_DOTWSBML_DOT__peg_._1388 | -
rxn04457_c: rxn04457 | 5-Hydroxy-2-oxo-4-ureido-2,5-dihydro-1H-imidazole-5-carboxylate → CO2 + (R)-Allantoin | cytosol | - | - | -
rxn05232_c: 2'-Deoxyadenosine 5'-triphosphate:oxydized-thioredoxin 2'-oxidoreductase | ATP + trdrd → H2O + dATP + trdox | cytosol | 1.17.4.2 | 1624__SBML_DOTWSBML_DOT__peg_._2076 | -